Fatty Acid Degradation in Dethiosulfovibrio peptidovorans DSM 11002
Subsystem of Dethiosulfovibrio_0 (cgj-tang/MAMBO_MCMC_run), a genome-scale metabolic model of Dethiosulfovibrio peptidovorans DSM 11002. It holds 3 reactions and 7 genes.
The model file names no subsystems; reactions are grouped by the subsystem or pathway that their identifiers have in BiGG, VMH, KEGG or MetaCyc, so a group may be only a fragment of its pathway.

1. Acetyl-CoA:acetyl-CoA C-acetyltransferase, EC 2.3.1.9
   2 Acetyl-CoA <=> CoA + Acetoacetyl-CoA  (cytosol_0)
   Genes: (fig|469381.5.peg.1103) or (fig|469381.5.peg.1103)

2. primary_alcohol:NAD+ oxidoreductase, EC 1.1.1.1, 1.1.1.71
   NAD + 1-Alcohol <=> NADH + H+ + RCHO  (cytosol_0)
   Genes: (fig|469381.5.peg.1344) or (fig|469381.5.peg.1478) or (fig|469381.5.peg.1921) or (fig|469381.5.peg.1393) or (fig|469381.5.peg.593)

3. (S)-3-Hydroxybutanoyl-CoA hydro-lyase, EC 4.2.1.-, 4.2.1.17, 4.2.1.55
   (S)-3-Hydroxybutyryl-CoA <=> H2O + Crotonyl-CoA  (cytosol_0)
   Genes: fig|469381.5.peg.1850